Aminoacyl-tRNA biosynthesis - Klebsiella sp. MPUS7
KEGG pathway klp00970
Organism: Klebsiella sp. MPUS7 (Prokaryotes > Bacteria > Enterobacteria > Klebsiella)
The steps and any description are KEGG's general ones. This genome's genes are matched to them by orthology.
Only part of this genome's gene assignments is listed here.
Class: Genetic Information Processing > Translation

[Reactions]
L-Tyrosine => L-Tyrosyl-tRNA(Tyr). ATP + L-Tyrosine + tRNA(Tyr) <=> AMP + Diphosphate + L-Tyrosyl-tRNA(Tyr) (R02918, EC 6.1.1.1). Catalysed by tyrosyl-tRNA synthetase: tyrS (GUC22_11525).
L-Arginine => L-Arginyl-tRNA(Arg). ATP + L-Arginine + tRNA(Arg) <=> AMP + Diphosphate + L-Arginyl-tRNA(Arg) (R03646, EC 6.1.1.19). Catalysed by arginyl-tRNA synthetase: argS (GUC22_09690).
L-Asparagine => L-Asparaginyl-tRNA(Asn). ATP + L-Asparagine + tRNA(Asn) <=> AMP + Diphosphate + L-Asparaginyl-tRNA(Asn) (R03648, EC 6.1.1.22). Catalysed by asparaginyl-tRNA synthetase: asnS (GUC22_17390).
L-Cysteine => L-Cysteinyl-tRNA(Cys). ATP + L-Cysteine + tRNA(Cys) <=> AMP + Diphosphate + L-Cysteinyl-tRNA(Cys) (R03650, EC 6.1.1.16). Catalysed by cysteinyl-tRNA synthetase: cysS (GUC22_20195).
L-Glutamine => Glutaminyl-tRNA. ATP + L-Glutamine + tRNA(Gln) <=> AMP + Diphosphate + Glutaminyl-tRNA (R03652, EC 6.1.1.18). Catalysed by glutaminyl-tRNA synthetase: glnS (GUC22_19085).
Glycine => Glycyl-tRNA(Gly). ATP + Glycine + tRNA(Gly) <=> AMP + Diphosphate + Glycyl-tRNA(Gly) (R03654, EC 6.1.1.14). Catalysed by glycyl-tRNA synthetase alpha chain: glyQ (GUC22_00980); glycyl-tRNA synthetase beta chain: glyS (GUC22_00985).
L-Histidine => L-Histidyl-tRNA(His). ATP + L-Histidine + tRNA(His) <=> AMP + Diphosphate + L-Histidyl-tRNA(His) (R03655, EC 6.1.1.21). Catalysed by histidyl-tRNA synthetase: hisS (GUC22_06545).
L-Isoleucine => L-Isoleucyl-tRNA(Ile). ATP + L-Isoleucine + tRNA(Ile) <=> AMP + Diphosphate + L-Isoleucyl-tRNA(Ile) (R03656, EC 6.1.1.5). Catalysed by isoleucyl-tRNA synthetase: ileS (GUC22_22970).
L-Leucine => L-Leucyl-tRNA. ATP + L-Leucine + tRNA(Leu) <=> AMP + Diphosphate + L-Leucyl-tRNA (R03657, EC 6.1.1.4). Catalysed by leucyl-tRNA synthetase: leuS (GUC22_19220).
L-Lysine => L-Lysyl-tRNA. ATP + L-Lysine + tRNA(Lys) <=> AMP + Diphosphate + L-Lysyl-tRNA (R03658, EC 6.1.1.6). Catalysed by lysyl-tRNA synthetase, class II: lysS (GUC22_04050), lysS (GUC22_20120).
L-Methionine => L-Methionyl-tRNA. ATP + L-Methionine + tRNA(Met) <=> AMP + Diphosphate + L-Methionyl-tRNA (R03659, EC 6.1.1.10). Catalysed by methionyl-tRNA synthetase: metG (GUC22_08180).
L-Phenylalanine => L-Phenylalanyl-tRNA(Phe). ATP + L-Phenylalanine + tRNA(Phe) <=> AMP + Diphosphate + L-Phenylalanyl-tRNA(Phe) (R03660, EC 6.1.1.20). Catalysed by phenylalanyl-tRNA synthetase alpha chain: pheS (GUC22_10740); phenylalanyl-tRNA synthetase beta chain: pheT (GUC22_10745).
L-Proline => L-Prolyl-tRNA(Pro). ATP + L-Proline + tRNA(Pro) <=> AMP + Diphosphate + L-Prolyl-tRNA(Pro) (R03661, EC 6.1.1.15). Catalysed by prolyl-tRNA synthetase: proS (GUC22_21905).
L-Serine => L-Seryl-tRNA(Ser). ATP + L-Serine + tRNA(Ser) <=> AMP + Diphosphate + L-Seryl-tRNA(Ser) (R03662, EC 6.1.1.11). Catalysed by seryl-tRNA synthetase: serS (GUC22_17585).
L-Threonine => L-Threonyl-tRNA(Thr). ATP + L-Threonine + tRNA(Thr) <=> AMP + Diphosphate + L-Threonyl-tRNA(Thr) (R03663, EC 6.1.1.3). Catalysed by threonyl-tRNA synthetase: thrS (GUC22_10715).
L-Tryptophan => L-Tryptophanyl-tRNA(Trp). ATP + L-Tryptophan + tRNA(Trp) <=> AMP + Diphosphate + L-Tryptophanyl-tRNA(Trp) (R03664, EC 6.1.1.2). Catalysed by tryptophanyl-tRNA synthetase: trpS (GUC22_01890), trpS (GUC22_23755).
L-Valine => L-Valyl-tRNA(Val). ATP + L-Valine + tRNA(Val) <=> AMP + Diphosphate + L-Valyl-tRNA(Val) (R03665, EC 6.1.1.9). Catalysed by valyl-tRNA synthetase: GUC22_24005.
L-Aspartate => L-Aspartyl-tRNA(Asp). tRNA(Asp) + L-Aspartate + ATP <=> L-Aspartyl-tRNA(Asp) + Diphosphate + AMP (R05577, EC 6.1.1.12). Catalysed by aspartyl-tRNA synthetase: aspS (GUC22_09730).
L-Glutamate => L-Glutamyl-tRNA(Glu). tRNA(Glu) + L-Glutamate + ATP <=> L-Glutamyl-tRNA(Glu) + Diphosphate + AMP (R05578, EC 6.1.1.17). Catalysed by glutamyl-tRNA synthetase: gltX (GUC22_07050).
L-Serine => L-Seryl-tRNA(Sec). ATP + L-Serine + tRNA(Sec) <=> AMP + Diphosphate + L-Seryl-tRNA(Sec) (R08218, EC 6.1.1.11). Catalysed by seryl-tRNA synthetase: serS.

[Other genes on the map]
GUC22_09340: tRNA-Asn [K14220]
GUC22_25820: tRNA-Ile [K14227]
GUC22_10585: tRNA-Tyr [K14236]
